De Novo Triacylglycerol Biosynthesis TG(20:0/20:3(8Z,11Z,14Z)/22:1(13Z)) (SMP0076249, PW077265)

Organism: Bos taurus
Category: Metabolic
Propagated by homology from PW034744

Description
A triglyceride (TG, triacylglycerol, TAG, or triacylglyceride) is an ester derived from glycerol and three fatty acids. Triglycerides are the main constituents of body fat in humans and other animals, as well as vegetable fat. They are also present in the blood to enable the bidirectional transference of adipose fat and blood glucose from the liver, and are a major component of human skin oils (Wikipedia). De novo biosynthesis of triglycerides is also known as the phosphatidic acid pathway, and it is mainly associated with the liver and adipose tissue. All membrane-localized enzymes are coloured dark green in the image. First, dihydroxyacetone phosphate (or glycerone phosphate) from glycolysis is used by the cytosolic enzyme glycerol-3-phosphate dehydrogenase [NAD(+)] to synthesize sn-glycerol 3-phosphate. Second, the mitochondrial outer membrane enzyme glycerol-3-phosphate acyltransferase esterifies an acyl-group to the sn-1 position of sn-glycerol 3-phosphate to form 1-acyl-sn-glycerol 3-phosphate (lysophosphatidic acid or LPA). The next three steps are localized to the endoplasmic reticulum membrane. The enzyme 1-acyl-sn-glycerol-3-phosphate acyltransferase converts LPA into phosphatidic acid (1,2-diacyl-sn-glycerol 3-phosphate) by esterifying an acyl-group to the sn-2 position of the glycerol backbone. Next, magnesium-dependent phosphatidate phosphatase catalyzes the conversion of phosphatidic acid into diacylglycerol. Last, the enzyme diacylglycerol O-acyltransferase synthesizes triacylglycerol from diacylglycerol and a fatty acyl-CoA.

Steps
1. NADH + Dihydroxyacetone phosphate + Hydrogen Ion => NAD + Glycerol 3-phosphate; enzyme: Glycerol-3-phosphate dehydrogenase [NAD(+)], cytoplasmic (GPD1)
2. Eicosanoyl-CoA + Glycerol 3-phosphate => Coenzyme A + LPA(20:0/0:0); enzyme: Dihydroxyacetone phosphate acyltransferase (GNPAT)
3. Transport: LPA(20:0/0:0) [Mitochondrial Outer Membrane] => LPA(20:0/0:0) [Endoplasmic Reticulum Membrane]
4. LPA(20:0/0:0) + Dihomo-gamma-Linolenoyl-CoA => Coenzyme A + PA(20:0/20:3(8Z,11Z,14Z)); enzyme: 1-acyl-sn-glycerol-3-phosphate acyltransferase alpha (AGPAT1)
5. Water + PA(20:0/20:3(8Z,11Z,14Z)) => DG(20:0/20:3(8Z,11Z,14Z)/0:0) + Phosphate; enzyme: Lipin 1 (LPIN1)
6. DG(20:0/20:3(8Z,11Z,14Z)/0:0) + Erucoyl-CoA => Coenzyme A + TG(20:0/20:3(8Z,11Z,14Z)/22:1(13Z)); enzyme: Diacylglycerol O-acyltransferase 1 (DGAT1)

Linked pathways
Glycolysis via Dihydroxyacetone phosphate

Proteins
Glycerol-3-phosphate dehydrogenase [NAD(+)], cytoplasmic (GPD1, Q5EA88); Dihydroxyacetone phosphate acyltransferase (GNPAT, A4IF87); Lipin 1 (LPIN1, E1BPE8); Diacylglycerol O-acyltransferase 1 (DGAT1, Q8MK44); 1-acyl-sn-glycerol-3-phosphate acyltransferase alpha (AGPAT1, Q95JH2)

Metabolites
Coenzyme A; DG(20:0/20:3(8Z,11Z,14Z)/0:0); Dihomo-gamma-Linolenoyl-CoA; Dihydroxyacetone phosphate; Eicosanoyl-CoA; Erucoyl-CoA; Glycerol 3-phosphate; Hydrogen Ion; LPA(20:0/0:0); NAD; NADH; PA(20:0/20:3(8Z,11Z,14Z)); Phosphate; TG(20:0/20:3(8Z,11Z,14Z)/22:1(13Z)); Water

References
PMID 8944226